# Cardiolipin Biosynthesis CL(18:1(11Z)/18:2(9Z,12Z)/18:2(9Z,12Z)/20:4(8Z,11Z,14Z,17Z)) (SMP0099599, PW100622)

Organism: Drosophila melanogaster
Category: Metabolic

## Description
Cardiolipin (CL) is an important component of the inner mitochondrial membrane where it constitutes about 20% of the total lipid composition. It is essential for the optimal function of numerous enzymes that are involved in mitochondrial energy metabolism (Wikipedia). Cardiolipin biosynthesis occurs mainly in the mitochondria, but there also exists an alternative synthesis route for CDP-diacylglycerol that takes place in the endoplasmic reticulum. This second route may supplement this pathway. All membrane-localized enzymes are coloured dark green in the image. First, dihydroxyacetone phosphate (or glycerone phosphate) from glycolysis is used by the cytosolic enzyme glycerol-3-phosphate dehydrogenase [NAD(+)] to synthesize sn-glycerol 3-phosphate. Second, the mitochondrial outer membrane enzyme glycerol-3-phosphate acyltransferase esterifies an acyl-group to the sn-1 position of sn-glycerol 3-phosphate to form 1-acyl-sn-glycerol 3-phosphate (lysophosphatidic acid or LPA). Third, the enzyme 1-acyl-sn-glycerol-3-phosphate acyltransferase converts LPA into phosphatidic acid (PA or 1,2-diacyl-sn-glycerol 3-phosphate) by esterifying an acyl-group to the sn-2 position of the glycerol backbone. PA is then transferred to the inner mitochondrial membrane to continue cardiolipin synthesis. Fourth, magnesium-dependent phosphatidate cytidylyltransferase catalyzes the conversion of PA into CDP-diacylglycerol. Fifth, CDP-diacylglycerol--glycerol-3-phosphate 3-phosphatidyltransferase synthesizes phosphatidylglycerophosphate (PGP). Sixth, phosphatidylglycerophosphatase and protein-tyrosine phosphatase dephosphorylates PGP to form phosphatidylglycerol (PG). Last, cardiolipin synthase catalyzes the synthesis of cardiolipin by transferring a phosphatidyl group from a second CDP-diacylglycerol to PG. It requires a divalent metal cation cofactor.

## Reactions
1. NADH + Dihydroxyacetone phosphate + Hydrogen Ion => NAD + Glycerol 3-phosphate; catalyst: Glycerol-3-phosphate dehydrogenase [NAD(+)], cytoplasmic (Gpdh)
2. Glycerol 3-phosphate + cis-Vaccenoyl-CoA => Coenzyme A + LPA(18:1(11Z)/0:0); catalyst: BcDNA.GH07066 (mino)
3. Linoleoyl-CoA + LPA(18:1(11Z)/0:0) => Coenzyme A + PA(18:1(11Z)/18:2(9Z,12Z)); catalyst: 1-acyl-sn-glycerol-3-phosphate acyltransferase (Agpat1)
4. Transport: PA(18:1(11Z)/18:2(9Z,12Z)) [Mitochondrial Outer Membrane] => PA(18:1(11Z)/18:2(9Z,12Z)) [Mitochondrial Inner Membrane]
5. PA(18:1(11Z)/18:2(9Z,12Z)) + Cytidine triphosphate => CDP-DG(18:1(11Z)/18:2(9Z,12Z)) + Pyrophosphate; catalyst: Phosphatidate cytidylyltransferase (CdsA-RA); EC 2.7.7.41
6. CDP-DG(18:1(11Z)/18:2(9Z,12Z)) + Glycerol 3-phosphate => Cytidine monophosphate + PGP(18:1(11Z)/18:2(9Z,12Z)); catalyst: CDP-diacylglycerol--glycerol-3-phosphate 3-phosphatidyltransferase (PL D); EC 2.7.8.5
7. PGP(18:1(11Z)/18:2(9Z,12Z)) + Water => PG(18:1(11Z)/18:2(9Z,12Z)) + Phosphate; catalyst: Phosphatidylglycerophosphatase and protein-tyrosine phosphatase 1 (PTPMT1)
8. CDP-DG(18:2(9Z,12Z)/20:4(8Z,11Z,14Z,17Z)) + PG(18:1(11Z)/18:2(9Z,12Z)) => Cytidine monophosphate + CL(18:1(11Z)/18:2(9Z,12Z)/18:2(9Z,12Z)/20:4(8Z,11Z,14Z,17Z)); catalyst: Probable cardiolipin synthase (CMP-forming) (CLS)

## Linked pathways
Glycolysis via Dihydroxyacetone phosphate

## Proteins
Phosphatidate cytidylyltransferase (CdsA-RA, B6IDT4); BcDNA.GH07066 (mino, Q9Y137); 1-acyl-sn-glycerol-3-phosphate acyltransferase (Agpat1, Q9VYJ4); Glycerol-3-phosphate dehydrogenase [NAD(+)], cytoplasmic (Gpdh, Q9VML0); CDP-diacylglycerol--glycerol-3-phosphate 3-phosphatidyltransferase (PL D, Q9VE36); Phosphatidylglycerophosphatase and protein-tyrosine phosphatase 1 (PTPMT1, Q9VCI6); Probable cardiolipin synthase (CMP-forming) (CLS, Q9VBN4)

## Metabolites
CDP-DG(18:1(11Z)/18:2(9Z,12Z)); CDP-DG(18:2(9Z,12Z)/20:4(8Z,11Z,14Z,17Z)); CL(18:1(11Z)/18:2(9Z,12Z)/18:2(9Z,12Z)/20:4(8Z,11Z,14Z,17Z)); Coenzyme A; Cytidine monophosphate; Cytidine triphosphate; Dihydroxyacetone phosphate; Glycerol 3-phosphate; Hydrogen Ion; LPA(18:1(11Z)/0:0); Linoleoyl-CoA; NAD; NADH; PA(18:1(11Z)/18:2(9Z,12Z)); PG(18:1(11Z)/18:2(9Z,12Z)); PGP(18:1(11Z)/18:2(9Z,12Z)); Phosphate; Pyrophosphate; Water; cis-Vaccenoyl-CoA